AGORA2 Enterococcus faecalis B3042: Thiamine metabolism
Organism: Enterococcus faecalis B3042
9 reactions and 10 genes.

1. tRNA uracil 4-sulfurtransferase
   Adenylyl-[ThiS protein] + S-sulfanylcysteine-[IscS protein] + NADPH <-> AMP + HS-[IscS protein] + NADP+ + Thiocarboxy-[ThiS protein]  (cytosol)
   Genes: 1157362.3.2635_15.peg

2. thiazole phosphate synthesis
   ATP + L-cysteine + 1-deoxy-D-xylulose 5-phosphate + L-tyrosine -> 4-Hydroxy-benzyl alcohol + 4-Methyl-5-(2-phosphoethyl)-thiazole + L-alanine + AMP + CO2 + H2O + H+ + Diphosphate  (cytosol)
   Genes: unknown genes and (SAE_RS17320 or SAE_RS15675) and unknown genes
   MetaNetX MNXR69971

3. thiamine-phosphate diphosphorylase, EC 2.5.1.3
   2-Methyl-4-amino-5-hydroxymethylpyrimidine diphosphate + 4-Methyl-5-(2-phosphoethyl)-thiazole + H+ -> Diphosphate + Thiamin monophosphate  (cytosol)
   Genes: SAE_RS18275
   MetaNetX MNXR55960

4. Thiamine-phosphate diphosphorylase
   2-Methyl-4-amino-5-hydroxymethylpyrimidine diphosphate + 4-Methyl-5-[2-(phosphonooxy)ethyl]-1,3-thiazole-2-carboxylate + 2 H+ <-> CO2 + Diphosphate + Thiamin monophosphate  (cytosol)
   Genes: 1157362.3.2486_5.peg

5. Thiamin Pyrophosphokinase (Ec 2.7.6.2)
   ATP + Thiamin -> AMP + H+ + Thiamine diphosphate  (cytosol)
   Genes: SAE_RS05995
   KEGG R00619; MetaNetX MNXR104886

6. thiaminase, EC 3.5.99.2
   H2O + Thiamin -> 4-Amino-5-hydroxymethyl-2-methylpyrimidine + 4-Methyl-5-(2-hydroxyethyl)-thiazole + H+  (cytosol)
   Genes: SAE_RS18230
   MetaNetX MNXR5106

7. hydroxymethylpyrimidine kinase (ATP), EC 2.7.1.49
   4-Amino-5-hydroxymethyl-2-methylpyrimidine + ATP -> 4-Amino-2-methyl-5-phosphomethylpyrimidine + ADP + H+  (cytosol)
   Genes: SAE_RS18270
   MetaNetX MNXR2985

8. phosphomethylpyrimidine kinase, EC 2.7.4.7
   4-Amino-2-methyl-5-phosphomethylpyrimidine + ATP -> 2-Methyl-4-amino-5-hydroxymethylpyrimidine diphosphate + ADP  (cytosol)
   Genes: 1157362.3.2485_18.peg
   MetaNetX MNXR69768

9. hydroxyethylthiazole kinase, EC 2.7.1.50
   4-Methyl-5-(2-hydroxyethyl)-thiazole + ATP -> 4-Methyl-5-(2-phosphoethyl)-thiazole + ADP + H+  (cytosol)
   Genes: SAE_RS18280
   MetaNetX MNXR2946

Genes: SAE_RS18280, SAE_RS18270, 1157362.3.2485_18.peg, 1157362.3.2635_15.peg, SAE_RS17320, SAE_RS15675, SAE_RS05995, SAE_RS18230, SAE_RS18275, 1157362.3.2486_5.peg